Cyanoamino acid metabolism in Prochlorococcus marinus (strain NATL1A)
Subsystem of Path2Models BMID000000141506, a genome-scale metabolic model of Prochlorococcus marinus (strain NATL1A). It holds 5 reactions and 5 genes.
The model assigns no subsystems; reactions are grouped by the KEGG pathway of their KEGG reaction, so a group may be only a fragment of its pathway. Arrows are two-way because the pipeline did not curate directions.

1. 5,10-Methylenetetrahydrofolate:glycine hydroxymethyltransferase, EC 2.1.2.1
   (6R)-5,10-methylenetetrahydrofolate + H2O + glycine <=> L-serine + (6S)-5,6,7,8-tetrahydrofolate  (intracellular)
   Genes: NATL1_03361 or NATL1_21611

2. alpha-Aminopropiononitrile aminohydrolase, EC 3.5.5.1
   H(+) + 2 H2O + alpha-aminopropionitrile <=> NH4(+) + alanine  (intracellular)
   Genes: NATL1_06731

3. L-Asparagine amidohydrolase, EC 3.5.1.1, 3.5.1.38, 3.5.5.4
   NH4(+) + L-aspartate(1-) <=> L-asparagine zwitterion + H2O  (intracellular)
   Genes: NATL1_08881 or NATL1_08651

4. L-aspartate:ammonia ligase (AMP-forming), EC 6.3.1.1, 6.3.5.4
   H(+) + diphosphate(3-) + AMP + L-asparagine zwitterion <=> NH4(+) + ATP + L-aspartate(1-)  (intracellular)
   Genes: NATL1_08651 or NATL1_08881

5. gamma-Amino-gamma-cyanobutanoate aminohydrolase, EC 3.5.5.1
   2 H2O + gamma-Amino-gamma-cyanobutanoate <=> NH4(+) + glutamate(1-)  (intracellular)
   Genes: NATL1_06731

Genes: NATL1_08881, NATL1_08651, NATL1_03361, NATL1_21611, NATL1_06731